One subsystem of Path2Models BMID000000141937, a genome-scale metabolic model of Campylobacter curvus (strain 525.92): 4 reactions and 7 genes.
The model assigns no subsystems; reactions are grouped by the KEGG pathway of their KEGG reaction, so a group may be only a fragment of its pathway. Arrows are two-way because the pipeline did not curate directions.

- alpha-D-glucose 6-phosphate(2-) <=> alpha-D-glucose 1-phosphate(2-) in the intracellular. alpha-D-Glucose 1-phosphate 1,6-phosphomutase (EC 5.4.2.10, 5.4.2.2, 5.4.2.5, 5.4.2.6, 5.4.2.8), encoded by CCV52592_0306 or MetaCyc_GJ9P_1279_MONOMER.
- H(+) + diphosphate(3-) + UDP-D-glucose(2-) <=> H(+) + UTP (3-) + alpha-D-glucose 1-phosphate(2-) in the intracellular. UTP:alpha-D-glucose-1-phosphate uridylyltransferase (EC 2.7.7.9), encoded by CCV52592_2201 or MetaCyc_GJ9P_1546_MONOMER.
- UDP-D-glucose(2-) <=> UDP-alpha-D-galactose in the intracellular. UDP-glucose 4-epimerase (EC 5.1.3.2), encoded by CCV52592_1224 or MetaCyc_GJ9P_274_MONOMER or MetaCyc_GJ9P_431_MONOMER.
- UDP-alpha-D-galactose <=> UDP-alpha-D-galactofuranose in the intracellular. UDP-D-galactopyranose furanomutase (EC 5.4.99.9), no gene assigned.

Subsystem: Galactose metabolism